Oxidative phosphorylation in Pseudomonas aeruginosa PAO1
Subsystem of iMO1086 (pauljensen/metdraw), a genome-scale metabolic model of Pseudomonas aeruginosa PAO1. It holds 3 reactions and 3 genes.

reaction | equation | compartment | EC | gene rule | PMID
IR00634: L-Kynurenine hydrolase | H2O + L-Kynurenine -> L-Alanine + Anthranilate | cytoplasm | - | kynU | -
IR10357: UDP-2,3-diacetamido- 2,3-dideoxy-D-glucuronatre 2-epimerase | UDP-2,3-diacetamido- 2,3-dideoxy-D-glucuronic acid -> UDP-N-acetyl-D-manosamine (2NAc3NAc) acid | cytoplasm | - | wbpI | -
IR10382: Aspartyl-tRNA synthetase (Asn) | tRNA(Asn) + L-Aspartate + ATP -> Pyrophosphate + L-Aspartyl-tRNA(Asn) + AMP | cytoplasm | - | aspS | -